One subsystem of 143387.63 (emmamglass/PATHGENN), a genome-scale metabolic model of Fusobacterium necrophorum subsp. funduliforme: 8 reactions and 10 genes.
The model file names no subsystems; reactions are grouped by the subsystem or pathway that their identifiers have in BiGG, VMH, KEGG or MetaCyc, so a group may be only a fragment of its pathway.
Gene identifiers with a prefix, such as salq:SYNTR_1647, appear to be sequence matches in KEGG and can belong to other species.

- Butanal + NADH + H+ <=> n-Butanol + NAD in the cytosol. rxn02527 (EC 1.1.1.-), encoded by salq:SYNTR_1647 or fnf:BSQ88_04250.
- NADPH + H+ + Butanal <=> NADP + n-Butanol in the cytosol. ENZRXN-201-RXN (EC 1.1.1.-), encoded by salq:SYNTR_1647 or fnf:BSQ88_04250.
- Phosphate + Butyryl-CoA <=> Butanoylphosphate + CoA in the cytosol. Butanoyl-Coa:Phosphate Butanoyltransferase (EC 2.3.1.19), encoded by ddf:DEFDS_1240.
- 3-Butenoyl-CoA <=> Crotonyl-CoA in the cytosol. Vinylacetyl-CoA delta3-delta2-isomerase (EC 5.3.3.3), encoded by fnf:BSQ88_08665.
- 4-Oxobutanoate + NADH + H+ <=> NAD + 4-Hydroxybutanoate in the cytosol. 4-Hydroxybutanoate:NAD+ oxidoreductase (EC 1.1.1.61, 1.2.1.16), encoded by fnf:BSQ88_08650.
- 4-Hydroxybutanoate + Acetyl-CoA <=> 4-Hydroxybutyryl-CoA + Acetate in the cytosol. RXN-8889 (EC 2.8.3.-), encoded by fnf:BSQ88_08655.
- (S)-2-Hydroxyglutarate + Acetyl-CoA <=> 2-Hydroxyglutaryl-CoA + Acetate in the cytosol. (E)-Glutaconate CoA-transferase (EC 2.8.3.12), encoded by fnf:BSQ88_06955 or fnf:BSQ88_06960.
- Butyryl-CoA + Acetate <=> Butyrate + Acetyl-CoA in the cytosol. Butanoyl-CoA:acetate CoA-transferase (EC 2.8.3.8), encoded by fnf:BSQ88_01640 or fnf:BSQ88_01645.

Subsystem: Butanoate metabolism